One subsystem of Mergem of  translated to metanetx (mergem v1.1.0) (natJimenez/eukaryo_methods), a genome-scale metabolic model of an organism or community that the file does not name: 3 reactions and 6 genes.

1. L-tryptophan decarboxylase
   H+ + L-tryptophan -> CO2 + tryptamine  (cytosol)
   Genes: gp_EGW__ZERO____SEVEN____SEVEN____THREE____ZERO______FOUR____SIX______ONE__ or gp_EGW__ZERO____NINE____FOUR____FOUR____THREE______FOUR____SIX______ONE__ or gp_EGW__ZERO____FOUR____NINE____NINE____FIVE______FOUR____SIX______ONE__

2. nitrilase
   (indole-3-yl)acetonitrile + 2 H2O -> (indol-3-yl)acetate + ammonium  (cytosol)
   Genes: gp_EGW__ZERO____EIGHT____FIVE____FIVE____FIVE______FOUR____SIX______ONE__

3. L-tryptophan:2-oxoglutarate aminotransferase
   L-tryptophan + 2-oxoglutarate <-> (indol-3-yl)pyruvate + L-glutamate  (cytosol)
   Genes: gp_EGW__ZERO____ONE____SEVEN____FIVE____FIVE______FOUR____SIX______ONE__ or gp_EGV__NINE____NINE____THREE____ZERO____FIVE______FOUR____SIX______ONE__

Subsystem: indole-3-acetate biosynthesis II